Lactobacillus reuteri CF48-3A (opencobra/cobratoolbox): Nucleotide salvage pathway
Organism: Limosilactobacillus reuteri CF48-3A
4 reactions and 4 genes.

1. Adenine Phosphoribosyltransferase (ADPT), EC 2.4.2.7, 2.4.2.8
   Adenine + 5-Phospho-alpha-D-ribose 1-diphosphate -> AMP + Diphosphate  (cytosol)
   Genes: 525341.3.peg.999

2. Guanine Phosphoribosyltransferase (GUAPRT), EC 2.4.2.22, 2.4.2.7, 2.4.2.8
   Guanine + 5-Phospho-alpha-D-ribose 1-diphosphate -> GMP + Diphosphate  (cytosol)
   Genes: 525341.3.peg.1032 or 525341.3.peg.396

3. Hypoxanthine Phosphoribosyltransferase (Hypoxanthine) (HXPRT), EC 2.4.2.8
   Hypoxanthine + 5-Phospho-alpha-D-ribose 1-diphosphate -> IMP + Diphosphate  (cytosol)
   Genes: 525341.3.peg.1032 or 525341.3.peg.396

4. uracil phosphoribosyltransferase (UPPRT), EC 2.4.2.9
   5-Phospho-alpha-D-ribose 1-diphosphate + uracil -> Diphosphate + UMP  (cytosol)
   Genes: 525341.3.peg.277

Genes: 525341.3.peg.999, 525341.3.peg.1032, 525341.3.peg.396, 525341.3.peg.277